KBase model GCF_000013745.1: Glycerophospholipid metabolism
Organism: Rhodopseudomonas palustris BisB18
105 reactions and 19 genes.
The model file names no subsystems; reactions are grouped by the subsystem or pathway that their identifiers have in BiGG, VMH, KEGG or MetaCyc, so a group may be only a fragment of its pathway.

1. Lysophospholipase L1 (2-acylglycerophosphoethanolamine, n-C16:1) (periplasm), EC 3.1.1.5
   H2O + 1-Acyl-sn-glycero-3-phosphoethanolamine hexadec-9-enoyl ⇌ H+ + Glycerophosphoethanolamine + hexadecenoate  (cytosol)
   Genes: (RPC_RS02950 and RPC_RS06275) or RPC_RS03855

2. Lysophospholipase L2 (2-acylglycerophosphoethanolamine, n-C12:0), EC 3.1.1.5
   H2O + 2-Acyl-sn-glycero-3-phosphoethanolamine dodecanoyl ⇌ H+ + Glycerophosphoethanolamine + ddca  (cytosol)
   Genes: (RPC_RS02950 and RPC_RS06275) or RPC_RS03855

3. Lysophospholipase L1 (2-acylglycerophosphoethanolamine, n-C18:1) (periplasm), EC 3.1.1.5
   H2O + L-2-Lysophosphatidylethanolamine ⇌ H+ + Glycerophosphoethanolamine + octadecenoate  (cytosol)
   Genes: (RPC_RS02950 and RPC_RS06275) or RPC_RS03855

4. Lysophospholipase L2 (2-acylglycerophosphoethanolamine, n-C16:0), EC 3.1.1.5
   H2O + 2-Acyl-sn-glycero-3-phosphoethanolamine (n-C16:0) ⇌ H+ + Palmitate + Glycerophosphoethanolamine  (cytosol)
   Genes: (RPC_RS02950 and RPC_RS06275) or RPC_RS03855

5. Lysophospholipase L1 (2-acylglycerophosphotidate, n-C16:0) (periplasm), EC 3.1.1.5
   H2O + 1-hexadecanoyl-sn-glycerol 3-phosphate ⇌ 2 H+ + Glycerol-3-phosphate + Palmitate  (cytosol)
   Genes: (RPC_RS02950 and RPC_RS06275) or RPC_RS03855

6. Lysophospholipase L2 (2-acylglycerophosphotidate, n-C12:0), EC 3.1.1.5
   H2O + 2-dodecanoyl-sn-glycerol 3-phosphate ⇌ 2 H+ + Glycerol-3-phosphate + ddca  (cytosol)
   Genes: (RPC_RS02950 and RPC_RS06275) or RPC_RS03855

7. Lysophospholipase L1 (2-acylglycerophosphotidate, n-C12:0) (periplasm), EC 3.1.1.5
   H2O + 1-dodecanoyl-sn-glycerol 3-phosphate ⇌ H+ + Glycerol-3-phosphate + ddca  (cytosol)
   Genes: (RPC_RS02950 and RPC_RS06275) or RPC_RS03855

8. Lysophospholipase L2 (2-acylglycerophosphotidate, n-C18:1), EC 3.1.1.5
   H2O + 2-octadec-11-enoyl-sn-glycerol 3-phosphate ⇌ 2 H+ + Glycerol-3-phosphate + octadecenoate  (cytosol)
   Genes: (RPC_RS02950 and RPC_RS06275) or RPC_RS03855

9. Lysophospholipase L1 (2-acylglycerophosphotidate, n-C18:1) (periplasm), EC 3.1.1.5
   H2O + 1-octadec-11-enoyl-sn-glycerol 3-phosphate ⇌ 2 H+ + Glycerol-3-phosphate + octadecenoate  (cytosol)
   Genes: (RPC_RS02950 and RPC_RS06275) or RPC_RS03855

10. sn-Glycerol-3-phosphate:NADP+ 2-oxidoreductase, EC 1.1.1.94
   NADP + Glycerol-3-phosphate ⇌ NADPH + H+ + Glycerone-phosphate  (cytosol)
   Genes: RPC_RS00230

11. sn-Glycerol-3-phosphate:NAD+ 2-oxidoreductase, EC 1.1.1.8, 1.1.1.94
   NAD + Glycerol-3-phosphate ⇌ NADH + H+ + Glycerone-phosphate  (cytosol)
   Genes: RPC_RS00230

12. sn-Glycerol-3-phosphate:(acceptor) 2-oxidoreductase, EC 1.1.5.3, 1.1.99.5
   FAD + H+ + Glycerol-3-phosphate ⇌ Glycerone-phosphate + FADH2  (cytosol)
   Genes: RPC_RS06845

13. glycerol-3-phosphate acyltransferase (C18:0), EC 2.3.1.15
   H+ + Glycerol-3-phosphate + Octadecanoyl-ACP → ACP + 1-octadecanoyl-sn-glycerol 3-phosphate  (cytosol)
   Genes: RPC_RS11210 and RPC_RS13390

14. Lysophospholipase L1 (2-acylglycerophosphotidate, n-C18:0) (periplasm), EC 3.1.1.5
   H2O + 1-octadecanoyl-sn-glycerol 3-phosphate ⇌ H+ + Glycerol-3-phosphate + ocdca  (cytosol)
   Genes: (RPC_RS02950 and RPC_RS06275) or RPC_RS03855

15. Phosphatidylglycerol synthase (n-C16:0), EC 2.7.8.5
   Glycerol-3-phosphate + CDP-1,2-dihexadecanoylglycerol ⇌ CMP + Phosphatidylglycerophosphate dihexadecanoyl  (cytosol)
   Genes: RPC_RS04540 and RPC_RS11620

16. phosphatidylglycerol phosphate phosphatase (n-C16:0), EC 3.1.3.27
   H2O + Phosphatidylglycerophosphate dihexadecanoyl → Phosphate + H+ + Phosphatidylglycerol dihexadecanoyl  (cytosol)
   Genes: RPC_RS12730

17. Phosphatidylglycerol synthase (n-C18:1), EC 2.7.8.5
   Glycerol-3-phosphate + CDP-1,2-dioctadec-11-enoylglycerol ⇌ CMP + Phosphatidylglycerophosphate dioctadec-11-enoyl  (cytosol)
   Genes: RPC_RS04540 and RPC_RS11620

18. phosphatidylglycerol phosphate phosphatase (n-C18:1), EC 3.1.3.27
   H2O + Phosphatidylglycerophosphate dioctadec-11-enoyl → Phosphate + H+ + Phosphatidylglycerol dioctadec-11-enoyl  (cytosol)
   Genes: RPC_RS12730

19. Lysophospholipase L2 (2-acylglycerophosphotidate, n-C18:0), EC 3.1.1.5
   H2O + 2-octadecanoyl-sn-glycerol 3-phosphate ⇌ 2 H+ + Glycerol-3-phosphate + ocdca  (cytosol)
   Genes: (RPC_RS02950 and RPC_RS06275) or RPC_RS03855

20. Lysophospholipase L2 (2-acylglycerophosphotidate, n-C16:1), EC 3.1.1.5
   H2O + 2-hexadec-9-enoyl-sn-glycerol 3-phosphate ⇌ 2 H+ + Glycerol-3-phosphate + hexadecenoate  (cytosol)
   Genes: (RPC_RS02950 and RPC_RS06275) or RPC_RS03855

21. glycerol-3-phosphate acyltransferase (C12:0), EC 2.3.1.15
   Glycerol-3-phosphate + Dodecanoyl-ACP → ACP + 1-dodecanoyl-sn-glycerol 3-phosphate  (cytosol)
   Genes: RPC_RS11210 and RPC_RS13390

22. 1-tetradecanoyl-sn-glycerol 3-phosphate O-acyltransferase (n-C12:0), EC 2.3.1.51
   H+ + Dodecanoyl-ACP + 1-dodecanoyl-sn-glycerol 3-phosphate → ACP + 1,2-didodecanoyl-sn-glycerol 3-phosphate  (cytosol)
   Genes: RPC_RS24400 and RPC_RS20615

23. CDP-diacylglycerol synthetase (n-C12:0), EC 2.7.7.41
   CTP + 1,2-didodecanoyl-sn-glycerol 3-phosphate ⇌ PPi + H+ + CDP-1,2-didodecanoylglycerol  (cytosol)
   Genes: RPC_RS12210

24. Phosphatidylserine syntase (n-C12:0), EC 2.7.8.8
   L-Serine + CDP-1,2-didodecanoylglycerol → CMP + 2 H+ + phosphatidylserine didodecanoyl  (cytosol)
   Genes: RPC_RS10480

25. Phosphatidylserine decarboxylase (n-C12:0), EC 4.1.1.65
   2 H+ + phosphatidylserine didodecanoyl ⇌ CO2 + phosphatidylethanolamine didodecanoyl  (cytosol)
   Genes: RPC_RS10475

26. Phosphatidylglycerol synthase (n-C12:0), EC 2.7.8.5
   Glycerol-3-phosphate + CDP-1,2-didodecanoylglycerol ⇌ CMP + Phosphatidylglycerophosphate didodecanoyl  (cytosol)
   Genes: RPC_RS04540 and RPC_RS11620

27. phosphatidylglycerol phosphate phosphatase (n-C14:0), EC 3.1.3.27
   H2O + Phosphatidylglycerophosphate didodecanoyl → Phosphate + H+ + Phosphatidylglycerol didodecanoyl  (cytosol)
   Genes: RPC_RS12730

28. diacylglycerol kinase (n-C12:0), EC 2.7.1.107
   ATP + 1,2-Diacyl-sn-glycerol didodecanoyl ⇌ ADP + 1,2-didodecanoyl-sn-glycerol 3-phosphate  (cytosol)
   Genes: RPC_RS10410

29. Phosphatidylglycerol synthase (n-C18:0), EC 2.7.8.5
   Glycerol-3-phosphate + CDP-1,2-dioctadecanoylglycerol ⇌ CMP + Phosphatidylglycerophosphate dioctadecanoyl  (cytosol)
   Genes: RPC_RS04540 and RPC_RS11620

30. phosphatidylglycerol phosphate phosphatase (n-C18:0), EC 3.1.3.27
   H2O + Phosphatidylglycerophosphate dioctadecanoyl → Phosphate + H+ + Phosphatidylglycerol dioctadecanoyl  (cytosol)
   Genes: RPC_RS12730

31. Lysophospholipase L2 (2-acylglycerophosphotidate, n-C16:0), EC 3.1.1.5
   H2O + 2-hexadecanoyl-sn-glycerol 3-phosphate ⇌ 2 H+ + Glycerol-3-phosphate + Palmitate  (cytosol)
   Genes: (RPC_RS02950 and RPC_RS06275) or RPC_RS03855

32. glycerol-3-phosphate acyltransferase (C14:0), EC 2.3.1.15
   Glycerol-3-phosphate + Myristoyl-ACP → ACP + 1-tetradecanoyl-sn-glycerol 3-phosphate  (cytosol)
   Genes: RPC_RS11210 and RPC_RS13390

33. 1-tetradecanoyl-sn-glycerol 3-phosphate O-acyltransferase (n-C14:0), EC 2.3.1.51
   H+ + Myristoyl-ACP + 1-tetradecanoyl-sn-glycerol 3-phosphate → ACP + 1,2-ditetradecanoyl-sn-glycerol 3-phosphate  (cytosol)
   Genes: RPC_RS24400 and RPC_RS20615

34. CDP-diacylglycerol synthetase (n-C14:0), EC 2.7.7.41
   CTP + 1,2-ditetradecanoyl-sn-glycerol 3-phosphate ⇌ PPi + H+ + CDP-1,2-ditetradecanoylglycerol  (cytosol)
   Genes: RPC_RS12210

35. Phosphatidylserine syntase (n-C14:0), EC 2.7.8.8
   L-Serine + CDP-1,2-ditetradecanoylglycerol → CMP + 2 H+ + phosphatidylserine ditetradecanoyl  (cytosol)
   Genes: RPC_RS10480

36. Phosphatidylserine decarboxylase (n-C14:0), EC 4.1.1.65
   2 H+ + phosphatidylserine ditetradecanoyl ⇌ CO2 + phosphatidylethanolamine ditetradecanoyl  (cytosol)
   Genes: RPC_RS10475

37. Phosphatidylglycerol synthase (n-C14:0), EC 2.7.8.5
   Glycerol-3-phosphate + CDP-1,2-ditetradecanoylglycerol ⇌ CMP + Phosphatidylglycerophosphate ditetradecanoyl  (cytosol)
   Genes: RPC_RS04540 and RPC_RS11620

38. phosphatidylglycerol phosphate phosphatase (n-C14:0), EC 3.1.3.27
   H2O + Phosphatidylglycerophosphate ditetradecanoyl → Phosphate + H+ + Phosphatidylglycerol ditetradecanoyl  (cytosol)
   Genes: RPC_RS12730

39. diacylglycerol kinase (n-C14:0), EC 2.7.1.107
   ATP + 1,2-Diacyl-sn-glycerol ditetradecanoyl ⇌ ADP + 1,2-ditetradecanoyl-sn-glycerol 3-phosphate  (cytosol)
   Genes: RPC_RS10410

40. Lysophospholipase L1 (2-acylglycerophosphotidate, n-C14:0) (periplasm), EC 3.1.1.5
   H2O + 1-tetradecanoyl-sn-glycerol 3-phosphate ⇌ H+ + Glycerol-3-phosphate + Myristic acid  (cytosol)
   Genes: (RPC_RS02950 and RPC_RS06275) or RPC_RS03855

41. glycerol-3-phosphate acyltransferase (C18:1), EC 2.3.1.15
   2 H+ + Glycerol-3-phosphate + Octadecenoyl-ACP → ACP + 1-octadec-11-enoyl-sn-glycerol 3-phosphate  (cytosol)
   Genes: RPC_RS11210 and RPC_RS13390

42. 1-octadec-7-enoyl-sn-glycerol 3-phosphate O-acyltransferase (n-C18:1), EC 2.3.1.51
   H+ + Octadecenoyl-ACP + 1-octadec-11-enoyl-sn-glycerol 3-phosphate → ACP + 1,2-dioctadec-11-enoyl-sn-glycerol 3-phosphate  (cytosol)
   Genes: RPC_RS24400 and RPC_RS20615

43. diacylglycerol kinase (n-C18:1), EC 2.7.1.107
   ATP + 1,2-Diacyl-sn-glycerol dioctadec-11-enoyl ⇌ ADP + 1,2-dioctadec-11-enoyl-sn-glycerol 3-phosphate  (cytosol)
   Genes: RPC_RS10410

44. CDP-diacylglycerol synthetase (n-C18:1), EC 2.7.7.41
   CTP + 1,2-dioctadec-11-enoyl-sn-glycerol 3-phosphate ⇌ PPi + H+ + CDP-1,2-dioctadec-11-enoylglycerol  (cytosol)
   Genes: RPC_RS12210

45. Phosphatidylserine syntase (n-C18:1), EC 2.7.8.8
   L-Serine + CDP-1,2-dioctadec-11-enoylglycerol → CMP + 2 H+ + phosphatidylserine dioctadec-11-enoyl  (cytosol)
   Genes: RPC_RS10480

46. Phosphatidylserine decarboxylase (n-C18:1), EC 4.1.1.65
   2 H+ + phosphatidylserine dioctadec-11-enoyl ⇌ CO2 + phosphatidylethanolamine dioctadec-11-enoyl  (cytosol)
   Genes: RPC_RS10475

47. Phosphatidylglycerol synthase (n-C14:1), EC 2.7.8.5
   Glycerol-3-phosphate + CDP-1,2-ditetradec-7-enoylglycerol ⇌ CMP + Phosphatidylglycerophosphate ditetradec-7-enoyl  (cytosol)
   Genes: RPC_RS04540 and RPC_RS11620

48. phosphatidylglycerol phosphate phosphatase (n-C14:1), EC 3.1.3.27
   H2O + Phosphatidylglycerophosphate ditetradec-7-enoyl → Phosphate + H+ + Phosphatidylglycerol ditetradec-7-enoyl  (cytosol)
   Genes: RPC_RS12730

49. Lysophospholipase L2 (2-acylglycerophosphotidate, n-C14:0), EC 3.1.1.5
   H2O + 2-tetradecanoyl-sn-glycerol 3-phosphate ⇌ 2 H+ + Glycerol-3-phosphate + Myristic acid  (cytosol)
   Genes: (RPC_RS02950 and RPC_RS06275) or RPC_RS03855

50. glycerol-3-phosphate acyltransferase (C14:1), EC 2.3.1.15
   2 H+ + Glycerol-3-phosphate + Tetradecenoyl-ACP → ACP + 1-tetradec-7-enoyl-sn-glycerol 3-phosphate  (cytosol)
   Genes: RPC_RS11210 and RPC_RS13390

51. Lysophospholipase L1 (2-acylglycerophosphotidate, n-C14:1) (periplasm), EC 3.1.1.5
   H2O + 1-tetradec-7-enoyl-sn-glycerol 3-phosphate → 2 H+ + Glycerol-3-phosphate + tetradecenoate  (cytosol)
   Genes: (RPC_RS02950 and RPC_RS06275) or RPC_RS03855

52. glycerol-3-phosphate acyltransferase (C16:1), EC 2.3.1.15
   2 H+ + Glycerol-3-phosphate + Hexadecenoyl-ACP → ACP + 1-hexadec-9-enoyl-sn-glycerol 3-phosphate  (cytosol)
   Genes: RPC_RS11210 and RPC_RS13390

53. 1-hexadec-7-enoyl-sn-glycerol 3-phosphate O-acyltransferase (n-C16:1), EC 2.3.1.51
   H+ + Hexadecenoyl-ACP + 1-hexadec-9-enoyl-sn-glycerol 3-phosphate → ACP + 1,2-dihexadec-9-enoyl-sn-glycerol 3-phosphate  (cytosol)
   Genes: RPC_RS24400 and RPC_RS20615

54. CDP-diacylglycerol synthetase (n-C16:1), EC 2.7.7.41
   CTP + 1,2-dihexadec-9-enoyl-sn-glycerol 3-phosphate ⇌ PPi + H+ + CDP-1,2-dihexadec-9-enoylglycerol  (cytosol)
   Genes: RPC_RS12210

55. Phosphatidylserine syntase (n-C16:1), EC 2.7.8.8
   L-Serine + CDP-1,2-dihexadec-9-enoylglycerol → CMP + 2 H+ + phosphatidylserine dihexadec-9-enoyl  (cytosol)
   Genes: RPC_RS10480

56. Phosphatidylserine decarboxylase (n-C16:1), EC 4.1.1.65
   2 H+ + phosphatidylserine dihexadec-9-enoyl ⇌ CO2 + phosphatidylethanolamine dihexadec-9enoyl  (cytosol)
   Genes: RPC_RS10475

57. Phosphatidylglycerol synthase (n-C16:1), EC 2.7.8.5
   Glycerol-3-phosphate + CDP-1,2-dihexadec-9-enoylglycerol ⇌ CMP + Phosphatidylglycerophosphate dihexadec-9-enoyl  (cytosol)
   Genes: RPC_RS04540 and RPC_RS11620

58. phosphatidylglycerol phosphate phosphatase (n-C16:1), EC 3.1.3.27
   H2O + Phosphatidylglycerophosphate dihexadec-9-enoyl → Phosphate + H+ + Phosphatidylglycerol dihexadec-9-enoyl  (cytosol)
   Genes: RPC_RS12730

59. diacylglycerol kinase (n-C16:1), EC 2.7.1.107
   ATP + 1,2-Diacyl-sn-glycerol dihexadec-9-enoyl ⇌ ADP + 1,2-dihexadec-9-enoyl-sn-glycerol 3-phosphate  (cytosol)
   Genes: RPC_RS10410

60. Lysophospholipase L1 (2-acylglycerophosphotidate, n-C16:1) (periplasm), EC 3.1.1.5
   H2O + 1-hexadec-9-enoyl-sn-glycerol 3-phosphate ⇌ 2 H+ + Glycerol-3-phosphate + hexadecenoate  (cytosol)
   Genes: (RPC_RS02950 and RPC_RS06275) or RPC_RS03855

61. glycerol-3-phosphate acyltransferase (C16:0), EC 2.3.1.15
   2 H+ + Glycerol-3-phosphate + Palmitoyl-ACP → ACP + 1-hexadecanoyl-sn-glycerol 3-phosphate  (cytosol)
   Genes: RPC_RS11210 and RPC_RS13390

62. 1-hexadecanoyl-sn-glycerol 3-phosphate O-acyltransferase (n-C16:0), EC 2.3.1.51
   H+ + Palmitoyl-ACP + 1-hexadecanoyl-sn-glycerol 3-phosphate → ACP + 1,2-dihexadecanoyl-sn-glycerol 3-phosphate  (cytosol)
   Genes: RPC_RS24400 and RPC_RS20615

63. diacylglycerol kinase (n-C16:0), EC 2.7.1.107
   ATP + 1,2-Diacyl-sn-glycerol dihexadecanoyl ⇌ ADP + 1,2-dihexadecanoyl-sn-glycerol 3-phosphate  (cytosol)
   Genes: RPC_RS10410

64. CDP-diacylglycerol synthetase (n-C16:0), EC 2.7.7.41
   CTP + 1,2-dihexadecanoyl-sn-glycerol 3-phosphate ⇌ PPi + H+ + CDP-1,2-dihexadecanoylglycerol  (cytosol)
   Genes: RPC_RS12210

65. Phosphatidylserine syntase (n-C16:0), EC 2.7.8.8
   L-Serine + CDP-1,2-dihexadecanoylglycerol → CMP + 2 H+ + phosphatidylserine dihexadecanoyl  (cytosol)
   Genes: RPC_RS10480

66. Phosphatidylserine decarboxylase (n-C16:0), EC 4.1.1.65
   2 H+ + phosphatidylserine dihexadecanoyl ⇌ CO2 + phosphatidylethanolamine dihexadecanoyl  (cytosol)
   Genes: RPC_RS10475

67. Lysophospholipase L1 (2-acylglycerophosphoglycerol, n-C16:1) (periplasm), EC 3.1.1.5
   H2O + 1-Acyl-sn-glycero-3-phosphoglycerol hexadec-9-enoyl ⇌ H+ + Glycerophosphoglycerol + hexadecenoate  (cytosol)
   Genes: (RPC_RS02950 and RPC_RS06275) or RPC_RS03855

68. Glycerophosphodiester phosphodiesterase (Glycerophosphoglycerol), EC 3.1.4.46
   H2O + Glycerophosphoglycerol → H+ + Glycerol-3-phosphate + Glycerol  (cytosol)
   Genes: RPC_RS16630

69. Lysophospholipase L2 (2-acylglycerophosphoglycerol, n-C12:0), EC 3.1.1.5
   H2O + 2-Acyl-sn-glycero-3-phosphoglycerol dodecanoyl ⇌ H+ + ddca + Glycerophosphoglycerol  (cytosol)
   Genes: (RPC_RS02950 and RPC_RS06275) or RPC_RS03855

70. Lysophospholipase L1 (2-acylglycerophosphoethanolamine, n-C12:0) (periplasm), EC 3.1.1.5
   H2O + 1-Acyl-sn-glycero-3-phosphoethanolamine dodecanoyl ⇌ H+ + Glycerophosphoethanolamine + ddca  (cytosol)
   Genes: (RPC_RS02950 and RPC_RS06275) or RPC_RS03855

71. Lysophospholipase L2 (2-acylglycerophosphoethanolamine, n-C18:1), EC 3.1.1.5
   H2O + 2-Acyl-sn-glycero-3-phosphoethanolamine octadec-11-enoyl ⇌ H+ + Glycerophosphoethanolamine + octadecenoate  (cytosol)
   Genes: (RPC_RS02950 and RPC_RS06275) or RPC_RS03855

72. Lysophospholipase L2 (2-acylglycerophosphoethanolamine, n-C14:0), EC 3.1.1.5
   H2O + 2-Acyl-sn-glycero-3-phosphoethanolamine tetradecanoyl ⇌ H+ + Glycerophosphoethanolamine + Myristic acid  (cytosol)
   Genes: (RPC_RS02950 and RPC_RS06275) or RPC_RS03855

73. Lysophospholipase L2 (2-acylglycerophosphoethanolamine, n-C18:0), EC 3.1.1.5
   H2O + 2-Acyl-sn-glycero-3-phosphoethanolamine (n-C18:0) ⇌ H+ + Glycerophosphoethanolamine + ocdca  (cytosol)
   Genes: (RPC_RS02950 and RPC_RS06275) or RPC_RS03855

74. Lysophospholipase L1 (2-acylglycerophosphoethanolamine, n-C14:0) (periplasm), EC 3.1.1.5
   H2O + 1-Acyl-sn-glycero-3-phosphoethanolamine tetradecanoyl ⇌ H+ + Glycerophosphoethanolamine + Myristic acid  (cytosol)
   Genes: (RPC_RS02950 and RPC_RS06275) or RPC_RS03855

75. sn-Glycero-3-phosphoethanolamine glycerophosphohydrolase, EC 3.1.4.2, 3.1.4.46
   H2O + Glycerophosphoethanolamine → H+ + Glycerol-3-phosphate + Aminoethanol  (cytosol)
   Genes: RPC_RS16630

76. ethanolamine ammonia-lyase (acetaldehyde-forming), EC 4.3.1.7
   Aminoethanol → NH3 + Acetaldehyde  (cytosol)
   Genes: RPC_RS08570 or RPC_RS08580

77. Lysophospholipase L1 (2-acylglycerophosphoethanolamine, n-C16:0) (periplasm), EC 3.1.1.5
   H2O + 1-Acyl-sn-glycero-3-phosphoethanolamine hexadecanoyl ⇌ H+ + Palmitate + Glycerophosphoethanolamine  (cytosol)
   Genes: (RPC_RS02950 and RPC_RS06275) or RPC_RS03855

78. Lysophospholipase L1 (2-acylglycerophosphoglycerol, n-C16:0) (periplasm), EC 3.1.1.5
   H2O + 1-Acyl-sn-glycero-3-phosphoglycerol hexadecanoyl ⇌ H+ + Palmitate + Glycerophosphoglycerol  (cytosol)
   Genes: (RPC_RS02950 and RPC_RS06275) or RPC_RS03855

79. Lysophospholipase L2 (2-acylglycerophosphoglycerol, n-C16:0), EC 3.1.1.5
   H2O + 2-Acyl-sn-glycero-3-phosphoglycerol hexadecanoyl ⇌ H+ + Palmitate + Glycerophosphoglycerol  (cytosol)
   Genes: (RPC_RS02950 and RPC_RS06275) or RPC_RS03855

80. Lysophospholipase L1 (2-acylglycerophosphoglycerol, n-C18:0) (periplasm), EC 3.1.1.5
   H2O + 1-Acyl-sn-glycero-3-phosphoglycerol octadecanoyl ⇌ H+ + ocdca + Glycerophosphoglycerol  (cytosol)
   Genes: (RPC_RS02950 and RPC_RS06275) or RPC_RS03855

81. Lysophospholipase L2 (2-acylglycerophosphoglycerol, n-C18:0), EC 3.1.1.5
   H2O + 2-Acyl-sn-glycero-3-phosphoglycerol octadecanoyl ⇌ H+ + ocdca + Glycerophosphoglycerol  (cytosol)
   Genes: (RPC_RS02950 and RPC_RS06275) or RPC_RS03855

82. Lysophospholipase L1 (2-acylglycerophosphoglycerol, n-C14:1) (periplasm), EC 3.1.1.5
   H2O + 1-Acyl-sn-glycero-3-phosphoglycerol tetradec-7-enoyl ⇌ H+ + Glycerophosphoglycerol + tetradecenoate  (cytosol)
   Genes: (RPC_RS02950 and RPC_RS06275) or RPC_RS03855

83. Lysophospholipase L2 (2-acylglycerophosphoglycerol, n-C14:0), EC 3.1.1.5
   H2O + 2-Acyl-sn-glycero-3-phosphoglycerol tetradecanoyl ⇌ H+ + Glycerophosphoglycerol + Myristic acid  (cytosol)
   Genes: (RPC_RS02950 and RPC_RS06275) or RPC_RS03855

84. Lysophospholipase L2 (2-acylglycerophosphoglycerol, n-C18:1), EC 3.1.1.5
   H2O + 2-Acyl-sn-glycero-3-phosphoglycerol octadec-11-enoyl ⇌ H+ + Glycerophosphoglycerol + octadecenoate  (cytosol)
   Genes: (RPC_RS02950 and RPC_RS06275) or RPC_RS03855

85. Lysophospholipase L1 (2-acylglycerophosphoglycerol, n-C12:0) (periplasm), EC 3.1.1.5
   H2O + 1-Acyl-sn-glycero-3-phosphoglycerol dodecanoyl ⇌ H+ + ddca + Glycerophosphoglycerol  (cytosol)
   Genes: (RPC_RS02950 and RPC_RS06275) or RPC_RS03855

86. Lysophospholipase L1 (2-acylglycerophosphoglycerol, n-C14:0) (periplasm), EC 3.1.1.5
   H2O + 1-Acyl-sn-glycero-3-phosphoglycerol tetradecanoyl ⇌ H+ + Glycerophosphoglycerol + Myristic acid  (cytosol)
   Genes: (RPC_RS02950 and RPC_RS06275) or RPC_RS03855

87. Lysophospholipase L1 (2-acylglycerophosphoglycerol, n-C18:1) (periplasm), EC 3.1.1.5
   H2O + 1-Acyl-sn-glycero-3-phosphoglycerol octadec-11-enoyl ⇌ H+ + Glycerophosphoglycerol + octadecenoate  (cytosol)
   Genes: (RPC_RS02950 and RPC_RS06275) or RPC_RS03855

88. Lysophospholipase L2 (2-acylglycerophosphoglycerol, n-C16:1), EC 3.1.1.5
   H2O + 2-Acyl-sn-glycero-3-phosphoglycerol hexadec-9-enoyl ⇌ H+ + Glycerophosphoglycerol + hexadecenoate  (cytosol)
   Genes: (RPC_RS02950 and RPC_RS06275) or RPC_RS03855

89. Lysophospholipase L2 (2-acylglycerophosphoethanolamine, n-C16:1), EC 3.1.1.5
   H2O + 2-Acyl-sn-glycero-3-phosphoethanolamine hexadec-9-enoyl ⇌ H+ + Glycerophosphoethanolamine + hexadecenoate  (cytosol)
   Genes: (RPC_RS02950 and RPC_RS06275) or RPC_RS03855

90. Lysophospholipase L1 (2-acylglycerophosphoethanolamine, n-C14:1) (periplasm), EC 3.1.1.5
   H2O + 1-Acyl-sn-glycero-3-phosphoethanolamine tetradec-7-enoyl ⇌ H+ + Glycerophosphoethanolamine + tetradecenoate  (cytosol)
   Genes: (RPC_RS02950 and RPC_RS06275) or RPC_RS03855

91. 1-tetradec-7-enoyl-sn-glycerol 3-phosphate O-acyltransferase (n-C14:1), EC 2.3.1.51
   H+ + Tetradecenoyl-ACP + 1-tetradec-7-enoyl-sn-glycerol 3-phosphate → ACP + 1,2-ditetradec-7-enoyl-sn-glycerol 3-phosphate  (cytosol)
   Genes: RPC_RS24400 and RPC_RS20615

92. diacylglycerol kinase (n-C14:1), EC 2.7.1.107
   ATP + 1,2-Diacyl-sn-glycerol ditetradec-7-enoyl ⇌ ADP + 1,2-ditetradec-7-enoyl-sn-glycerol 3-phosphate  (cytosol)
   Genes: RPC_RS10410

93. CDP-diacylglycerol synthetase (n-C14:1), EC 2.7.7.41
   CTP + 1,2-ditetradec-7-enoyl-sn-glycerol 3-phosphate ⇌ PPi + H+ + CDP-1,2-ditetradec-7-enoylglycerol  (cytosol)
   Genes: RPC_RS12210

94. Phosphatidylserine syntase (n-C14:1), EC 2.7.8.8
   L-Serine + CDP-1,2-ditetradec-7-enoylglycerol → CMP + 2 H+ + phosphatidylserine ditetradec-7-enoyl  (cytosol)
   Genes: RPC_RS10480

95. Phosphatidylserine decarboxylase (n-C14:1), EC 4.1.1.65
   2 H+ + phosphatidylserine ditetradec-7-enoyl ⇌ CO2 + phosphatidylethanolamine ditetradec-7-enoyl  (cytosol)
   Genes: RPC_RS10475

96. 1-octadecanoyl-sn-glycerol 3-phosphate O-acyltransferase (n-C18:0), EC 2.3.1.51
   2 H+ + Octadecanoyl-ACP + 1-octadecanoyl-sn-glycerol 3-phosphate → ACP + 1,2-dioctadecanoyl-sn-glycerol 3-phosphate  (cytosol)
   Genes: RPC_RS24400 and RPC_RS20615

97. CDP-diacylglycerol synthetase (n-C18:0), EC 2.7.7.41
   CTP + 1,2-dioctadecanoyl-sn-glycerol 3-phosphate ⇌ PPi + H+ + CDP-1,2-dioctadecanoylglycerol  (cytosol)
   Genes: RPC_RS12210

98. Phosphatidylserine syntase (n-C18:0), EC 2.7.8.8
   L-Serine + CDP-1,2-dioctadecanoylglycerol → CMP + 2 H+ + phosphatidylserine dioctadecanoyl  (cytosol)
   Genes: RPC_RS10480

99. Phosphatidylserine decarboxylase (n-C18:0), EC 4.1.1.65
   2 H+ + phosphatidylserine dioctadecanoyl ⇌ CO2 + phosphatidylethanolamine dioctadecanoyl  (cytosol)
   Genes: RPC_RS10475

100. diacylglycerol kinase (n-C18:0), EC 2.7.1.107
   ATP + 1,2-Diacyl-sn-glycerol dioctadecanoyl ⇌ ADP + 1,2-dioctadecanoyl-sn-glycerol 3-phosphate  (cytosol)
   Genes: RPC_RS10410

101. sn-Glycero-3-phosphocholine glycerophosphohydrolase, EC 3.1.4.2, 3.1.4.46
   H2O + Glycerophosphocholine → H+ + Glycerol-3-phosphate + Choline  (cytosol)
   Genes: RPC_RS16630

102. Lysophospholipase L2 (2-acylglycerophosphoglycerol, n-C14:1), EC 3.1.1.5
   H2O + 2-Acyl-sn-glycero-3-phosphoglycerol tetradec-7-enoyl → H+ + Glycerophosphoglycerol + tetradecenoate  (cytosol)
   Genes: (RPC_RS02950 and RPC_RS06275) or RPC_RS03855

103. Lysophospholipase L2 (2-acylglycerophosphoethanolamine, n-C14:1), EC 3.1.1.5
   H2O + 2-Acyl-sn-glycero-3-phosphoethanolamine tetradec-7-enoyl → H+ + Glycerophosphoethanolamine + tetradecenoate  (cytosol)
   Genes: (RPC_RS02950 and RPC_RS06275) or RPC_RS03855

104. Lysophospholipase L1 (2-acylglycerophosphoethanolamine, n-C18:0) (periplasm), EC 3.1.1.5
   H2O + H+ + L-2-Lysophosphatidylethanolamine → Glycerophosphoethanolamine + ocdca  (cytosol)
   Genes: (RPC_RS02950 and RPC_RS06275) or RPC_RS03855

105. Lysophospholipase L2 (2-acylglycerophosphotidate, n-C14:1), EC 3.1.1.5
   H2O + 2-tetradec-7-enoyl-sn-glycerol 3-phosphate → 2 H+ + Glycerol-3-phosphate + tetradecenoate  (cytosol)
   Genes: (RPC_RS02950 and RPC_RS06275) or RPC_RS03855